Pathway: Metabolic pathways - Paracoccus liaowanqingii (part 5 of 8)
KEGG pathway plia01100
Organism: Paracoccus liaowanqingii (Prokaryotes > Bacteria > Alphaproteobacteria > Paracoccus)
Genes are placed on KEGG's reference pathway by orthology. The organism may not use every step.
Only part of this genome's gene assignments is listed here.

Galactofuranan biosynthesis, decaprenyl phosphate + UDP-GlcNAc (+ dTDP-Rha/UDP-Galf) => GL-5 (module M00888, partly present)
(3) Rhamnosyl-N-acetyl-glucosaminyl-decaprenyl diphosphate + UDP-alpha-D-galactofuranose <=> Glycolipid 3. UDP-alpha-D-galactofuranose + Rhamnosyl-N-acetyl-glucosaminyl-decaprenyl diphosphate <=> UDP + Glycolipid 3 (R12078, EC 2.4.1.287). Catalysed by rhamnopyranosyl-N-acetylglucosaminyl-diphospho-decaprenol beta-1,3/1,4-galactofuranosyltransferase: E4191_14795.
(4) Glycolipid 3 <=> Glycolipid 4. UDP-alpha-D-galactofuranose + Glycolipid 3 <=> UDP + Glycolipid 4 (R12079, EC 2.4.1.287). Catalysed by rhamnopyranosyl-N-acetylglucosaminyl-diphospho-decaprenol beta-1,3/1,4-galactofuranosyltransferase: E4191_14795.
(5) Glycolipid 4 <=> Glycolipid 5. Reaction R12080.

UDP-MurNAc biosynthesis, anhMurNAc => UDP-MurNAc (module M00996, partly present)
(1) 1,6-Anhydro-N-acetyl-beta-muramate <=> N-Acetylmuramic acid 6-phosphate. ATP + 1,6-Anhydro-N-acetyl-beta-muramate + H2O <=> ADP + N-Acetylmuramic acid 6-phosphate (R12755, EC 2.7.1.170). Catalysed by anhydro-N-acetylmuramic acid kinase: E4191_07000.
(2) N-Acetylmuramic acid 6-phosphate <=> N-Acetylmuramate. Reaction R11785.
(3) N-Acetylmuramate <=> N-Acetylmuramic acid alpha-1-phosphate. N-Acetylmuramate + ATP <=> N-Acetylmuramic acid alpha-1-phosphate + ADP (R11024, EC 2.7.1.221). Catalysed by N-acetylmuramate 1-kinase: tsaE (E4191_15195).
(4) N-Acetylmuramic acid alpha-1-phosphate <=> UDP-N-acetylmuramate. N-Acetylmuramic acid alpha-1-phosphate + UTP <=> UDP-N-acetylmuramate + Diphosphate (R11025, EC 2.7.7.99). Catalysed by N-acetyl-alpha-D-muramate 1-phosphate uridylyltransferase: E4191_15190.

Methionine degradation (module M00035, partly present)
(1) L-Methionine <=> S-Adenosyl-L-methionine. Orthophosphate + Diphosphate + S-Adenosyl-L-methionine <=> ATP + L-Methionine + H2O (R00177, EC 2.5.1.6). Catalysed by S-adenosylmethionine synthetase: E4191_08000.
(2) S-Adenosyl-L-methionine <=> S-Adenosyl-L-homocysteine. Reaction R04858.
(3) S-Adenosyl-L-homocysteine <=> L-Homocysteine. S-Adenosyl-L-homocysteine + H2O <=> Adenosine + L-Homocysteine (R00192, EC 3.13.2.1). Catalysed by adenosylhomocysteinase: E4191_07995.
(4) L-Serine + L-Homocysteine <=> L-Cystathionine. Reaction R01290.

GABA biosynthesis, eukaryotes, putrescine => GABA (module M00135, partly present)
(1) Putrescine <=> N-Acetylputrescine. Reaction R01156.
(2) N-Acetylputrescine <=> N4-Acetylaminobutanal. N-Acetylputrescine + H2O + Oxygen <=> N4-Acetylaminobutanal + Ammonia + Hydrogen peroxide (R04025, EC 1.4.3.4). Catalysed by monoamine oxidase: E4191_15575.
(3) N4-Acetylaminobutanal <=> 4-Acetamidobutanoate. N4-Acetylaminobutanal + NAD+ + H2O <=> 4-Acetamidobutanoate + NADH + H+ (R05050, EC 1.2.1.3). Catalysed by aldehyde dehydrogenase (NAD+): E4191_01375, E4191_03015, E4191_20270.
(4) 4-Acetamidobutanoate <=> 4-Aminobutanoate. Reaction R01987.

Catechol ortho-cleavage, catechol => 3-oxoadipate (module M00568, partly present)
(1) Catechol <=> cis,cis-Muconate. Reaction R00817.
(2) cis,cis-Muconate <=> (S)-5-Oxo-2,5-dihydrofuran-2-acetate (R06989, EC 5.5.1.1). Catalysed by muconate cycloisomerase: E4191_03940.
(3) (S)-5-Oxo-2,5-dihydrofuran-2-acetate <=> 2-Oxo-2,3-dihydrofuran-5-acetate. Reaction R06990.
(4) 2-Oxo-2,3-dihydrofuran-5-acetate <=> 3-Oxoadipate. 2-Oxo-2,3-dihydrofuran-5-acetate + H2O <=> 3-Oxoadipate (R02991, EC 3.1.1.24). Catalysed by 3-oxoadipate enol-lactonase: pcaD (E4191_19200), E4191_23160.

UDP-Xyl/L-Ara biosynthesis, UDP-Glc => UDP-Xyl => UDP-L-Ala (module M00997, partly present)
(1) UDP-glucose <=> UDP-glucuronate. UDP-glucose + H2O + 2 NAD+ <=> UDP-glucuronate + 2 NADH + 2 H+ (R00286, EC 1.1.1.22). Catalysed by UDPglucose 6-dehydrogenase: E4191_16695, E4191_21015.
(2) UDP-glucuronate <=> UDP-D-xylose. UDP-glucuronate <=> UDP-D-xylose + CO2 (R01384, EC 4.1.1.35). Catalysed by UDP-glucuronate decarboxylase: E4191_16795.
(3) UDP-D-xylose <=> UDP-L-arabinose. Reaction R01473.

Lutein biosynthesis, plants, lycopene => lutein (module M01040, partly present)
(1) Lycopene <=> delta-Carotene. Reaction R06963.
(2) delta-Carotene <=> alpha-Carotene (R06962, EC 5.5.1.19). Catalysed by lycopene beta-cyclase: crtY.
(3) alpha-Carotene <=> Zeinoxanthin. alpha-Carotene + 2 Reduced ferredoxin + H+ + Oxygen <=> Zeinoxanthin + 2 Oxidized ferredoxin + H2O (R07530, EC 1.14.15.24). Catalysed by beta-carotene 3-hydroxylase: E4191_05655.
(4) Zeinoxanthin <=> Lutein. Reaction R07531.

Further reactions
  trans-Hexadec-2-enoyl-CoA <=> (S)-3-Hydroxyhexadecanoyl-CoA. (S)-3-Hydroxyhexadecanoyl-CoA <=> trans-Hexadec-2-enoyl-CoA + H2O (R04738, EC 4.2.1.17). Catalysed by 3-hydroxyacyl-CoA dehydrogenase / enoyl-CoA hydratase / 3-hydroxybutyryl-CoA epimerase: E4191_12540.
  (S)-3-Hydroxyhexadecanoyl-CoA <=> 3-Oxopalmitoyl-CoA. (S)-3-Hydroxyhexadecanoyl-CoA + NAD+ <=> 3-Oxopalmitoyl-CoA + NADH + H+ (R04737, EC 1.1.1.35). Catalysed by 3-hydroxyacyl-CoA dehydrogenase / enoyl-CoA hydratase / 3-hydroxybutyryl-CoA epimerase: E4191_12540; 3-hydroxyacyl-CoA dehydrogenase: E4191_01540.
  trans-Tetradec-2-enoyl-CoA <=> (S)-3-Hydroxytetradecanoyl-CoA. (S)-3-Hydroxytetradecanoyl-CoA <=> trans-Tetradec-2-enoyl-CoA + H2O (R04740, EC 4.2.1.17). Catalysed by 3-hydroxyacyl-CoA dehydrogenase / enoyl-CoA hydratase / 3-hydroxybutyryl-CoA epimerase: E4191_12540.
  (S)-3-Hydroxytetradecanoyl-CoA <=> 3-Oxotetradecanoyl-CoA. (S)-3-Hydroxytetradecanoyl-CoA + NAD+ <=> 3-Oxotetradecanoyl-CoA + NADH (R04739, EC 1.1.1.35). Catalysed by 3-hydroxyacyl-CoA dehydrogenase / enoyl-CoA hydratase / 3-hydroxybutyryl-CoA epimerase: E4191_12540; 3-hydroxyacyl-CoA dehydrogenase: E4191_01540.
  2-trans-Dodecenoyl-CoA <=> (S)-3-Hydroxydodecanoyl-CoA. (S)-3-Hydroxydodecanoyl-CoA <=> 2-trans-Dodecenoyl-CoA + H2O (R04170, EC 4.2.1.17). Catalysed by 3-hydroxyacyl-CoA dehydrogenase / enoyl-CoA hydratase / 3-hydroxybutyryl-CoA epimerase: E4191_12540.
  (S)-3-Hydroxydodecanoyl-CoA <=> 3-Oxododecanoyl-CoA. (S)-3-Hydroxydodecanoyl-CoA + NAD+ <=> 3-Oxododecanoyl-CoA + NADH + H+ (R04741, EC 1.1.1.35). Catalysed by 3-hydroxyacyl-CoA dehydrogenase / enoyl-CoA hydratase / 3-hydroxybutyryl-CoA epimerase: E4191_12540; 3-hydroxyacyl-CoA dehydrogenase: E4191_01540.
  trans-Dec-2-enoyl-CoA <=> (S)-Hydroxydecanoyl-CoA. (S)-Hydroxydecanoyl-CoA <=> trans-Dec-2-enoyl-CoA + H2O (R04744, EC 4.2.1.17). Catalysed by 3-hydroxyacyl-CoA dehydrogenase / enoyl-CoA hydratase / 3-hydroxybutyryl-CoA epimerase: E4191_12540.
  (S)-Hydroxydecanoyl-CoA <=> 3-Oxodecanoyl-CoA. (S)-Hydroxydecanoyl-CoA + NAD+ <=> 3-Oxodecanoyl-CoA + NADH + H+ (R04743, EC 1.1.1.35). Catalysed by 3-hydroxyacyl-CoA dehydrogenase: E4191_01540.
  trans-Oct-2-enoyl-CoA <=> (S)-3-Hydroxyoctanoyl-CoA. (S)-3-Hydroxyoctanoyl-CoA <=> trans-Oct-2-enoyl-CoA + H2O (R04746, EC 4.2.1.17). Catalysed by 3-hydroxyacyl-CoA dehydrogenase / enoyl-CoA hydratase / 3-hydroxybutyryl-CoA epimerase: E4191_12540.
  (S)-3-Hydroxyoctanoyl-CoA <=> 3-Oxooctanoyl-CoA. (S)-3-Hydroxyoctanoyl-CoA + NAD+ <=> 3-Oxooctanoyl-CoA + NADH + H+ (R04745, EC 1.1.1.35). Catalysed by 3-hydroxyacyl-CoA dehydrogenase / enoyl-CoA hydratase / 3-hydroxybutyryl-CoA epimerase: E4191_12540; 3-hydroxyacyl-CoA dehydrogenase: E4191_01540.
  trans-Hex-2-enoyl-CoA <=> (S)-Hydroxyhexanoyl-CoA. (S)-Hydroxyhexanoyl-CoA <=> trans-Hex-2-enoyl-CoA + H2O (R04749, EC 4.2.1.17). Catalysed by 3-hydroxyacyl-CoA dehydrogenase / enoyl-CoA hydratase / 3-hydroxybutyryl-CoA epimerase: E4191_12540.
  (S)-Hydroxyhexanoyl-CoA <=> 3-Oxohexanoyl-CoA. (S)-Hydroxyhexanoyl-CoA + NAD+ <=> 3-Oxohexanoyl-CoA + NADH + H+ (R04748, EC 1.1.1.35). Catalysed by 3-hydroxyacyl-CoA dehydrogenase / enoyl-CoA hydratase / 3-hydroxybutyryl-CoA epimerase: E4191_12540; 3-hydroxyacyl-CoA dehydrogenase: E4191_01540.
  3-Oxohexanoyl-CoA <=> Butanoyl-CoA + Acetyl-CoA. Acetyl-CoA + Butanoyl-CoA <=> CoA + 3-Oxohexanoyl-CoA (R01177, EC 2.3.1.9). Catalysed by acetyl-CoA C-acetyltransferase: E4191_00445, E4191_01545, E4191_02045, E4191_12535, E4191_19975.
  Crotonoyl-CoA <=> (S)-3-Hydroxybutanoyl-CoA. (S)-3-Hydroxybutanoyl-CoA <=> Crotonoyl-CoA + H2O (R03026, EC 4.2.1.150, 4.2.1.17). Catalysed by short-chain-enoyl-CoA hydratase: E4191_15820; 3-hydroxyacyl-CoA dehydrogenase / enoyl-CoA hydratase / 3-hydroxybutyryl-CoA epimerase: E4191_12540.
  (S)-3-Hydroxybutanoyl-CoA <=> Acetoacetyl-CoA. (S)-3-Hydroxybutanoyl-CoA + NAD+ <=> Acetoacetyl-CoA + NADH + H+ (R01975, EC 1.1.1.35). Catalysed by 3-hydroxyacyl-CoA dehydrogenase / enoyl-CoA hydratase / 3-hydroxybutyryl-CoA epimerase: E4191_12540; 3-hydroxyacyl-CoA dehydrogenase: E4191_01540.
  3-Hydroxypropionyl-CoA <=> Propenoyl-CoA. 3-Hydroxypropionyl-CoA <=> Propenoyl-CoA + H2O (R03045, EC 4.2.1.17). Catalysed by 3-hydroxyacyl-CoA dehydrogenase / enoyl-CoA hydratase / 3-hydroxybutyryl-CoA epimerase: E4191_12540.
  (3S)-Citramalyl-CoA <=> Acetyl-CoA + Pyruvate (R00237, EC 4.1.3.25). Catalysed by malyl-CoA/(S)-citramalyl-CoA lyase: E4191_12750.
  2-Hydroxy-2,4-pentadienoate <=> 4-Hydroxy-2-oxopentanoate. 2-Hydroxy-2,4-pentadienoate + H2O <=> 4-Hydroxy-2-oxopentanoate (R02601, EC 4.2.1.80). Catalysed by 2-keto-4-pentenoate hydratase: E4191_10620, E4191_21810.
  Pyruvate <=> Oxaloacetate. ATP + Pyruvate + HCO3- <=> ADP + Orthophosphate + Oxaloacetate (R00344, EC 6.4.1.1). Catalysed by pyruvate carboxylase: E4191_12045.
  2-Oxoglutarate <=> L-Glutamate. L-Glutamate + NADP+ + H2O <=> 2-Oxoglutarate + Ammonia + NADPH + H+ (R00248, EC 1.4.1.13, 1.4.1.3). Catalysed by glutamate dehydrogenase (NAD(P)+): E4191_01840; glutamate synthase (NADPH) large chain: gltB (E4191_14420); glutamate synthase (NADPH) small chain: E4191_14430.
  5'-Methylthioadenosine <=> 5-Methylthio-D-ribose. 5'-Methylthioadenosine + H2O <=> Adenine + 5-Methylthio-D-ribose (R01401, EC 3.2.2.9). Catalysed by adenosylhomocysteine nucleosidase: mtnN (E4191_01295), E4191_14150.
  5'-Methylthioadenosine <=> S-Methyl-5-thio-D-ribose 1-phosphate. 5'-Methylthioadenosine + Orthophosphate <=> Adenine + S-Methyl-5-thio-D-ribose 1-phosphate (R01402, EC 2.4.2.28). Catalysed by purine-nucleoside/S-methyl-5'-thioadenosine phosphorylase / adenosine deaminase: pgeF.
  5-Oxopentanoate <=> Glutarate. 5-Oxopentanoate + NAD+ + H2O <=> Glutarate + NADH + H+ (R02401, EC 1.2.1.20). Catalysed by succinate-semialdehyde dehydrogenase / glutarate-semialdehyde dehydrogenase: E4191_01685, E4191_05905.
  Glutaryl-CoA <=> Crotonoyl-CoA. Glutaryl-CoA + Electron-transferring flavoprotein <=> Crotonoyl-CoA + Reduced electron-transferring flavoprotein + CO2 (R02488, EC 1.3.8.6). Catalysed by glutaryl-CoA dehydrogenase: E4191_08885.
  L-2-Aminoadipate 6-semialdehyde <=> L-2-Aminoadipate (R13037). Catalysed by L-aminoadipate-semialdehyde dehydrogenase: E4191_06345.
  D-Glycerate <=> 2-Phospho-D-glycerate. D-Glycerate + ATP <=> 2-Phospho-D-glycerate + ADP (R08572, EC 2.7.1.165). Catalysed by glycerate 2-kinase: E4191_09850.
  N6-(L-1,3-Dicarboxypropyl)-L-lysine <=> L-Lysine. N6-(L-1,3-Dicarboxypropyl)-L-lysine + NAD+ + H2O <=> L-Lysine + 2-Oxoglutarate + NADH + H+ (R00715, EC 1.5.1.7). Catalysed by saccharopine dehydrogenase (NAD+, L-lysine forming): E4191_00265.
  1-Deoxy-D-xylulose 5-phosphate + Iminoglycine + Thiocarboxy-[sulfur-carrier protein] <=> 2-[(2R,5Z)-2-Carboxy-4-methylthiazol-5(2H)-ylidene]ethyl phosphate. 1-Deoxy-D-xylulose 5-phosphate + Iminoglycine + Thiocarboxy-[sulfur-carrier protein] <=> 2-[(2R,5Z)-2-Carboxy-4-methylthiazol-5(2H)-ylidene]ethyl phosphate + Sulfur-carrier protein + 2 H2O (R10247, EC 2.8.1.10). Catalysed by thiazole synthase: E4191_04500.
  4-Amino-5-hydroxymethyl-2-methylpyrimidine diphosphate + 2-(2-Carboxy-4-methylthiazol-5-yl)ethyl phosphate <=> Thiamin monophosphate. 4-Amino-5-hydroxymethyl-2-methylpyrimidine diphosphate + 2-(2-Carboxy-4-methylthiazol-5-yl)ethyl phosphate <=> Thiamin monophosphate + Diphosphate + CO2 (R10712, EC 2.5.1.3). Catalysed by thiamine-phosphate pyrophosphorylase: E4191_04135, E4191_04495.
  Demethylmenaquinol <=> Menaquinol. Demethylmenaquinol + S-Adenosyl-L-methionine <=> Menaquinol + S-Adenosyl-L-homocysteine (R09736, EC 2.1.1.163). Catalysed by demethylmenaquinone methyltransferase / 2-methoxy-6-polyprenyl-1,4-benzoquinol methylase: ubiE (E4191_15810).
  4-Hydroxybenzoate + all-trans-Polyprenyl diphosphate <=> 4-Hydroxy-3-polyprenylbenzoate. all-trans-Polyprenyl diphosphate + 4-Hydroxybenzoate <=> 4-Hydroxy-3-polyprenylbenzoate + Diphosphate (R05000, EC 2.5.1.39). Catalysed by 4-hydroxybenzoate polyprenyltransferase: E4191_01725.
  2-Polyprenyl-6-hydroxyphenol <=> 2-Polyprenyl-6-methoxyphenol. 2-Polyprenyl-6-hydroxyphenol + S-Adenosyl-L-methionine <=> 2-Polyprenyl-6-methoxyphenol + S-Adenosyl-L-homocysteine (R08769, EC 2.1.1.222). Catalysed by 2-polyprenyl-6-hydroxyphenyl methylase / 3-demethylubiquinone-9 3-methyltransferase: ubiG (E4191_02195).
  2-Methoxy-6-all-trans-polyprenyl-1,4-benzoquinol <=> 5-Methoxy-2-methyl-3-(all-trans-polyprenyl)benzene-1,4-diol. S-Adenosyl-L-methionine + 2-Methoxy-6-all-trans-polyprenyl-1,4-benzoquinol <=> S-Adenosyl-L-homocysteine + 5-Methoxy-2-methyl-3-(all-trans-polyprenyl)benzene-1,4-diol (R09737, EC 2.1.1.201). Catalysed by demethylmenaquinone methyltransferase / 2-methoxy-6-polyprenyl-1,4-benzoquinol methylase: ubiE.
  3-Demethylubiquinol <=> Ubiquinol. S-Adenosyl-L-methionine + 3-Demethylubiquinol <=> S-Adenosyl-L-homocysteine + Ubiquinol (R12657, EC 2.1.1.64). Catalysed by 2-polyprenyl-6-hydroxyphenyl methylase / 3-demethylubiquinone-9 3-methyltransferase: ubiG.
  Xylitol <=> D-Xylulose. Xylitol + NAD+ <=> D-Xylulose + NADH + H+ (R01896, EC 1.1.1.9). Catalysed by D-xylulose reductase: E4191_06355.
  D-Xylulose <=> D-Xylulose 5-phosphate. ATP + D-Xylulose <=> ADP + D-Xylulose 5-phosphate (R01639, EC 2.7.1.17). Catalysed by xylulokinase: xylB (E4191_21065).
  trans-Cinnamate <=> cis-3-(3-Carboxyethenyl)-3,5-cyclohexadiene-1,2-diol. trans-Cinnamate + Oxygen + NADH + H+ <=> cis-3-(3-Carboxyethenyl)-3,5-cyclohexadiene-1,2-diol + NAD+ (R06783, EC 1.14.12.19). Catalysed by 3-phenylpropionate/trans-cinnamate dioxygenase ferredoxin reductase component: E4191_02335, E4191_19255.
  2-(1,2-Epoxy-1,2-dihydrophenyl)acetyl-CoA <=> 2-Oxepin-2(3H)-ylideneacetyl-CoA (R09837, EC 5.3.3.18). Catalysed by 2-(1,2-epoxy-1,2-dihydrophenyl)acetyl-CoA isomerase: E4191_01565, E4191_05460.
  3-Oxo-5,6-dehydrosuberyl-CoA <=> 5-Carboxy-2-pentenoyl-CoA. 3-Oxo-5,6-dehydrosuberyl-CoA + CoA <=> 5-Carboxy-2-pentenoyl-CoA + Acetyl-CoA (R09839, EC 2.3.1.223). Catalysed by 2-(1,2-epoxy-1,2-dihydrophenyl)acetyl-CoA isomerase: E4191_01565, E4191_05460.
  5-Carboxy-2-pentenoyl-CoA <=> (3S)-3-Hydroxyadipyl-CoA. 5-Carboxy-2-pentenoyl-CoA + H2O <=> (3S)-3-Hydroxyadipyl-CoA (R06942, EC 4.2.1.17). Catalysed by 3-hydroxyacyl-CoA dehydrogenase / enoyl-CoA hydratase / 3-hydroxybutyryl-CoA epimerase: E4191_12540.
  (3S)-3-Hydroxyadipyl-CoA <=> 3-Oxoadipyl-CoA. (3S)-3-Hydroxyadipyl-CoA + NAD+ <=> 3-Oxoadipyl-CoA + NADH + H+ (R06941, EC 1.1.1.157, 1.1.1.35). Catalysed by 3-hydroxybutyryl-CoA dehydrogenase: E4191_13175; 3-hydroxyacyl-CoA dehydrogenase / enoyl-CoA hydratase / 3-hydroxybutyryl-CoA epimerase: E4191_12540.
  Coproporphyrin III <=> Fe-coproporphyrin III. Fe-coproporphyrin III + 2 H+ <=> Coproporphyrin III + Fe2+ (R11329, EC 4.99.1.9). Catalysed by protoporphyrin/coproporphyrin ferrochelatase: E4191_02220.
  Glycine <=> Iminoglycine. Glycine + Oxygen <=> Iminoglycine + Hydrogen peroxide (R07463, EC 1.4.3.19). Catalysed by glycine oxidase: E4191_04510, E4191_14210.
  (Z)-But-2-ene-1,2,3-tricarboxylate <=> (2S,3R)-3-Hydroxybutane-1,2,3-tricarboxylate. (2S,3R)-3-Hydroxybutane-1,2,3-tricarboxylate <=> (Z)-But-2-ene-1,2,3-tricarboxylate + H2O (R04425, EC 4.2.1.99). Catalysed by aconitate hydratase A / 2-methylisocitrate dehydratase: acnA.
  Oxaloacetate <=> Phosphoenolpyruvate. ATP + Oxaloacetate <=> ADP + Phosphoenolpyruvate + CO2 (R00341, EC 4.1.1.49). Catalysed by phosphoenolpyruvate carboxykinase (ATP): E4191_13220.
  L-Galactose <=> L-Galactono-1,4-lactone. L-Galactose + NAD+ <=> L-Galactono-1,4-lactone + NADH + H+ (R07675, EC 1.1.1.122). Catalysed by D-threo-aldose 1-dehydrogenase: E4191_20785.
  Oxaloacetate <=> L-Aspartate. L-Aspartate + 2-Oxoglutarate <=> Oxaloacetate + L-Glutamate (R00355, EC 2.6.1.1). Catalysed by aspartate aminotransferase: E4191_04355; aspartate aminotransferase: E4191_01710.
  Benzoate <=> (1R,6S)-1,6-Dihydroxycyclohexa-2,4-diene-1-carboxylate. Benzoate + NADH + H+ + Oxygen <=> (1R,6S)-1,6-Dihydroxycyclohexa-2,4-diene-1-carboxylate + NAD+ (R05621, EC 1.14.12.10). Catalysed by benzoate/toluate 1,2-dioxygenase subunit alpha: benA (E4191_03935); benzoate/toluate 1,2-dioxygenase subunit beta: benB (E4191_03930).
  Toluate <=> cis-1,2-Dihydroxy-4-methylcyclohexa-3,5-diene-1-carboxylate. Toluate + Oxygen + NADH + H+ <=> cis-1,2-Dihydroxy-4-methylcyclohexa-3,5-diene-1-carboxylate + NAD+ (R05290, EC 1.14.12.-). Catalysed by benzoate/toluate 1,2-dioxygenase subunit alpha: benA; benzoate/toluate 1,2-dioxygenase subunit beta: benB.
  o-Toluate <=> 1,2-Dihydroxy-6-methylcyclohexa-3,5-dienecarboxylate. o-Toluate + Oxygen + NADH + H+ <=> 1,2-Dihydroxy-6-methylcyclohexa-3,5-dienecarboxylate + NAD+ (R05428, EC 1.14.12.-). Catalysed by benzoate/toluate 1,2-dioxygenase subunit alpha: benA; benzoate/toluate 1,2-dioxygenase subunit beta: benB.
  m-Methylbenzoate <=> 1,6-Dihydroxy-5-methylcyclohexa-2,4-dienecarboxylate. m-Methylbenzoate + NADH + Oxygen + H+ <=> 1,6-Dihydroxy-5-methylcyclohexa-2,4-dienecarboxylate + NAD+ (R05665, EC 1.14.12.-). Catalysed by benzoate/toluate 1,2-dioxygenase subunit alpha: benA; benzoate/toluate 1,2-dioxygenase subunit beta: benB.
  Glycine <=> 5-Aminolevulinate. Succinyl-CoA + Glycine <=> 5-Aminolevulinate + CoA + CO2 (R00830, EC 2.3.1.37). Catalysed by 5-aminolevulinate synthase: hemA (E4191_04995).
  N-Acetyl-L-citrulline <=> L-Citrulline. N-Acetyl-L-citrulline + H2O <=> Acetate + L-Citrulline (R09107, EC 3.5.1.16). Catalysed by acetylornithine deacetylase: E4191_16955, argE.
  Indoleglycerol phosphate <=> Indole. Indoleglycerol phosphate <=> Indole + D-Glyceraldehyde 3-phosphate (R02340, EC 4.2.1.20). Catalysed by tryptophan synthase alpha chain: E4191_06690; tryptophan synthase beta chain: trpB.
  Acetate <=> Acetyl phosphate. ATP + Acetate <=> ADP + Acetyl phosphate (R00315, EC 2.7.2.1). Catalysed by acetate kinase: E4191_09545.
  Acetate <=> Acetyl-CoA. ATP + Acetate + CoA <=> AMP + Diphosphate + Acetyl-CoA (R00235, EC 6.2.1.1). Catalysed by acetyl-CoA synthetase: acs (E4191_06635), E4191_18595.
  5,10-Methylenetetrahydrofolate <=> 5-Methyltetrahydrofolate. 5-Methyltetrahydrofolate + NAD+ <=> 5,10-Methylenetetrahydrofolate + NADH + H+ (R07168, EC 1.5.1.54). Catalysed by methylenetetrahydrofolate reductase (NADH): metF (E4191_13900).
  Thiamin monophosphate <=> Thiamine. Thiamin monophosphate + H2O <=> Thiamine + Orthophosphate (R02135, EC 3.1.3.1, 3.1.3.100). Catalysed by alkaline phosphatase: E4191_19945; ribosome biogenesis GTPase / thiamine phosphate phosphatase: rsgA (E4191_00180).
  Thiamine <=> Thiamin diphosphate. ATP + Thiamine <=> AMP + Thiamin diphosphate (R00619, EC 2.7.6.2). Catalysed by thiamine pyrophosphokinase: E4191_06810.
  2-trans,6-trans-Farnesal <=> Farnesoic acid. 2-trans,6-trans-Farnesal + NAD+ + H2O <=> Farnesoic acid + NADH + H+ (R08146, EC 1.2.1.3). Catalysed by aldehyde dehydrogenase (NAD+): E4191_01375, E4191_03015, E4191_20270.
  (S)-Malate <=> Glyoxylate. (S)-Malate + CoA <=> Acetyl-CoA + H2O + Glyoxylate (R00472, EC 2.3.3.9). Catalysed by malate synthase: E4191_21010.
  5-Hydroxyisourate <=> 5-Hydroxy-2-oxo-4-ureido-2,5-dihydro-1H-imidazole-5-carboxylate. 5-Hydroxyisourate + H2O <=> 5-Hydroxy-2-oxo-4-ureido-2,5-dihydro-1H-imidazole-5-carboxylate (R06601, EC 3.5.2.17). Catalysed by 5-hydroxyisourate hydrolase: uraH (E4191_04690).
  (S)-Allantoin <=> Allantoate. (S)-Allantoin + H2O <=> Allantoate (R02425, EC 3.5.2.5). Catalysed by allantoinase: puuE (E4191_04675).
  Maleic acid <=> Fumarate (R01087, EC 5.2.1.1). Catalysed by maleate isomerase: E4191_06405.
  L-Threonine <=> 2-Oxobutanoate. L-Threonine <=> 2-Oxobutanoate + Ammonia (R00996, EC 4.3.1.19). Catalysed by threonine dehydratase: ilvA, eutB.
  S-Adenosyl-L-homocysteine <=> S-Ribosyl-L-homocysteine. S-Adenosyl-L-homocysteine + H2O <=> S-Ribosyl-L-homocysteine + Adenine (R00194, EC 3.2.2.9). Catalysed by adenosylhomocysteine nucleosidase: mtnN, E4191_14150.
  7,8-Dihydroneopterin 3'-triphosphate <=> 6-Pyruvoyltetrahydropterin. 7,8-Dihydroneopterin 3'-triphosphate <=> 6-Pyruvoyltetrahydropterin + Triphosphate (R04286, EC 4.2.3.12). Catalysed by 6-pyruvoyltetrahydropterin/6-carboxytetrahydropterin synthase: queD.
  Ammonia <=> L-Glutamine. ATP + L-Glutamate + Ammonia <=> ADP + Orthophosphate + L-Glutamine (R00253, EC 6.3.1.2). Catalysed by glutamine synthetase: glnA (E4191_07080), E4191_09660, E4191_11800, E4191_12475, E4191_17240.
  Very-long-chain acyl-CoA <=> Very-long-chain alpha-carboxyacyl-CoA. ATP + Very-long-chain acyl-CoA + HCO3- <=> ADP + Orthophosphate + Very-long-chain alpha-carboxyacyl-CoA (R13256, EC 6.4.1.-). Catalysed by acetyl-CoA/propionyl-CoA/long-chain acyl-CoA carboxylase, biotin carboxylase, biotin carboxyl carrier protein: E4191_21695.
  (2R)-3-Sulfolactate <=> 3-Sulfopyruvate. (2R)-3-Sulfolactate + NAD+ <=> 3-Sulfopyruvate + NADH + H+ (R07136, EC 1.1.1.37). Catalysed by malate dehydrogenase: mdh.
  3-Oxopropanoate <=> Acetyl-CoA. 3-Oxopropanoate + CoA + NAD+ <=> Acetyl-CoA + CO2 + NADH + H+ (R00705, EC 1.2.1.18, 1.2.1.27). Catalysed by malonate-semialdehyde dehydrogenase (acetylating) / methylmalonate-semialdehyde dehydrogenase: E4191_11340.
  3-Oxopropanoate <=> Acetyl-CoA. 3-Oxopropanoate + CoA + NADP+ <=> Acetyl-CoA + CO2 + NADPH + H+ (R00706, EC 1.2.1.18). Catalysed by malonate-semialdehyde dehydrogenase (acetylating) / methylmalonate-semialdehyde dehydrogenase: E4191_11340.
  O-Phospho-L-homoserine <=> L-Threonine. O-Phospho-L-homoserine + H2O <=> L-Threonine + Orthophosphate (R01466, EC 4.2.3.1). Catalysed by threonine synthase: E4191_03225.
  D-Galacturonate <=> D-Tagaturonate (R01983, EC 5.3.1.12). Catalysed by glucuronate isomerase: uxaC.
  Acetoacetate <=> (R)-3-Hydroxybutanoate. (R)-3-Hydroxybutanoate + NAD+ <=> Acetoacetate + NADH + H+ (R01361, EC 1.1.1.30). Catalysed by 3-hydroxybutyrate dehydrogenase: E4191_04345.
  3-Aminopropanal <=> beta-Alanine. 3-Aminopropanal + NAD+ + H2O <=> beta-Alanine + NADH + H+ (R00904, EC 1.2.1.3). Catalysed by aldehyde dehydrogenase (NAD+): E4191_01375, E4191_03015, E4191_20270.
  8-Amino-7-(carboxyamino)nonanoate <=> Dethiobiotin. 8-Amino-7-(carboxyamino)nonanoate + ATP <=> Dethiobiotin + ADP + Orthophosphate (R12934, EC 6.3.3.3). Catalysed by dethiobiotin synthetase: E4191_01170.
  CDP-3,6-dideoxy-D-glucose <=> CDP-3,6-dideoxy-D-mannose (R04266, EC 5.1.3.10). Catalysed by CDP-paratose 2-epimerase: E4191_16710.
  1D-myo-Inositol 3-phosphate <=> myo-Inositol. 1D-myo-Inositol 3-phosphate + H2O <=> myo-Inositol + Orthophosphate (R01187, EC 3.1.3.25). Catalysed by myo-inositol-1(or 4)-monophosphatase: E4191_08845, E4191_10715, E4191_13890, E4191_15020.
  Agmatine <=> Putrescine. Agmatine + H2O <=> Putrescine + Urea (R01157, EC 3.5.3.11). Catalysed by agmatinase: speB (E4191_13785).
  6-Phospho-D-gluconate <=> 2-Dehydro-3-deoxy-6-phospho-D-gluconate. 6-Phospho-D-gluconate <=> 2-Dehydro-3-deoxy-6-phospho-D-gluconate + H2O (R02036, EC 4.2.1.12). Catalysed by phosphogluconate dehydratase: E4191_08635.
  Sulfate <=> Adenylyl sulfate. ATP + Sulfate <=> Diphosphate + Adenylyl sulfate (R00529, EC 2.7.7.4). Catalysed by sulfate adenylyltransferase: E4191_07220.
  3'-Phosphoadenylyl sulfate <=> Sulfite. Thioredoxin + 3'-Phosphoadenylyl sulfate <=> Thioredoxin disulfide + Sulfite + Adenosine 3',5'-bisphosphate (R02021, EC 1.8.4.8). Catalysed by phosphoadenosine phosphosulfate reductase: E4191_02915.
  Sulfite <=> Hydrogen sulfide. Hydrogen sulfide + 3 NADP+ + 3 H2O <=> Sulfite + 3 NADPH + 3 H+ (R00858, EC 1.8.1.2). Catalysed by sulfite reductase (NADPH) hemoprotein beta-component: E4191_02920.
  D-Galactose <=> alpha-D-Galactose (R10619, EC 5.1.3.3). Catalysed by aldose 1-epimerase: E4191_18465.
  1-Acyl-sn-glycerol 3-phosphate <=> Phosphatidate. Phosphatidate + CoA <=> 1-Acyl-sn-glycerol 3-phosphate + Acyl-CoA (R02241, EC 2.3.1.51). Catalysed by 1-acyl-sn-glycerol-3-phosphate acyltransferase: E4191_02100.
  2,5-Dioxopentanoate <=> 2-Oxoglutarate. 2,5-Dioxopentanoate + NADP+ + H2O <=> 2-Oxoglutarate + NADPH + H+ (R00264, EC 1.2.1.26, 1.2.1.3). Catalysed by aldehyde dehydrogenase (NAD+): E4191_01375, E4191_03015, E4191_20270; 2,5-dioxopentanoate dehydrogenase: E4191_18095, E4191_18165, E4191_18490.
  (S)-1-Pyrroline-5-carboxylate <=> L-Proline. L-Proline + NAD+ <=> (S)-1-Pyrroline-5-carboxylate + NADH + H+ (R01248, EC 1.5.1.2). Catalysed by pyrroline-5-carboxylate reductase: E4191_12425.
  3-(Methylthio)propanoyl-CoA <=> 3-(Methylthio)acryloyl-CoA. 3-(Methylthio)propanoyl-CoA + Acceptor <=> 3-(Methylthio)acryloyl-CoA + Reduced acceptor (R11130, EC 1.3.99.41). Catalysed by 3-(methylsulfanyl)propanoyl-CoA dehydrogenase: E4191_01850, E4191_12525.
  Prephenate <=> 3-(4-Hydroxyphenyl)pyruvate. Prephenate + NAD+ <=> 3-(4-Hydroxyphenyl)pyruvate + CO2 + NADH + H+ (R01728, EC 1.3.1.12). Catalysed by cyclohexadieny/prephenate dehydrogenase: E4191_11220.
  L-Arogenate <=> L-Tyrosine. L-Arogenate + NAD+ <=> L-Tyrosine + CO2 + NADH + H+ (R00732, EC 1.3.1.43). Catalysed by cyclohexadieny/prephenate dehydrogenase: E4191_11220.
  Phosphatidate <=> CDP-diacylglycerol. CTP + Phosphatidate <=> Diphosphate + CDP-diacylglycerol (R01799, EC 2.7.7.41). Catalysed by phosphatidate cytidylyltransferase: E4191_08355.
  L-Arogenate <=> L-Phenylalanine. L-Arogenate <=> L-Phenylalanine + H2O + CO2 (R00691, EC 4.2.1.51). Catalysed by prephenate dehydratase: E4191_09230.
  UDP-glucose <=> UDP-6-sulfoquinovose. UDP-glucose + Sulfite <=> UDP-6-sulfoquinovose + H2O (R05775, EC 3.13.1.1). Catalysed by UDP-sulfoquinovose synthase: E4191_04815.
  6-Dehydro-D-glucose <=> D-Glucose. D-Glucose + NADP+ <=> 6-Dehydro-D-glucose + NADPH + H+ (R12997, EC 1.1.1.432). Catalysed by 6-dehydroglucose reductase: E4191_14040.
  Methanol <=> Formaldehyde. Methanol + 2 Ferricytochrome cL <=> Formaldehyde + 2 Ferrocytochrome cL + 2 H+ (R01146, EC 1.1.2.10). Catalysed by lanthanide-dependent methanol dehydrogenase: E4191_14860.
  Starch <=> D-Glucose 1-phosphate. Starch + Orthophosphate <=> Amylose + D-Glucose 1-phosphate (R02111, EC 2.4.1.1). Catalysed by glycogen phosphorylase: E4191_01025; 4-alpha-glucanotransferase: malQ (E4191_17705).
  Hexadecanoic acid <=> Palmitoyl-CoA. ATP + Hexadecanoic acid + CoA <=> AMP + Palmitoyl-CoA + Diphosphate (R01280, EC 6.2.1.3). Catalysed by long-chain-fatty-acid---CoA ligase: E4191_01390.
  Ubiquinone + NADH + H+ => Ubiquinol + NAD+. Ubiquinone + NADH + H+ + 4 H+ <=> Ubiquinol + NAD+ + 4 H+ (R11945, EC 7.1.1.2). Catalysed by NADH-quinone oxidoreductase subunit A: E4191_12040; NADH-quinone oxidoreductase subunit B: E4191_12035; NADH-quinone oxidoreductase subunit C: E4191_12030; NADH-quinone oxidoreductase subunit D: E4191_12025; NADH-quinone oxidoreductase subunit E: nuoE (E4191_12020); NADH-quinone oxidoreductase subunit F: nuoF (E4191_12010); NADH-quinone oxidoreductase subunit G: E4191_12000; NADH-quinone oxidoreductase subunit H: nuoH (E4191_11990); NADH-quinone oxidoreductase subunit I: nuoI (E4191_11985); NADH-quinone oxidoreductase subunit J: E4191_11975; NADH-quinone oxidoreductase subunit K: nuoK (E4191_11970); NADH-quinone oxidoreductase subunit L: nuoL (E4191_11965); NADH-quinone oxidoreductase subunit M: E4191_11960; NADH-quinone oxidoreductase subunit N: nuoN (E4191_11955).
  D-Ribose 5-phosphate <=> 5-Phospho-alpha-D-ribose 1-diphosphate. ATP + D-Ribose 5-phosphate <=> AMP + 5-Phospho-alpha-D-ribose 1-diphosphate (R01049, EC 2.7.6.1). Catalysed by ribose-phosphate pyrophosphokinase: E4191_09390.
  2-Oxoadipate <=> Glutaryl-CoA. 2-Oxoadipate + CoA + NAD+ <=> Glutaryl-CoA + CO2 + NADH + H+ (R01933, EC 1.2.1.-). Catalysed by dihydrolipoyl dehydrogenase: lpdA, E4191_21750; 2-oxoglutarate dehydrogenase E2 component (dihydrolipoamide succinyltransferase): odhB.
  3-Dehydroshikimate <=> 3,4-Dihydroxybenzoate. 3-Dehydroshikimate <=> 3,4-Dihydroxybenzoate + H2O (R01627, EC 4.2.1.118). Catalysed by 3-dehydroshikimate dehydratase: E4191_19210.
  Malonyl-[acyl-carrier protein] + Hexadecanoyl-[acp] <=> 3-Oxostearoyl-[acp]. Hexadecanoyl-[acp] + Malonyl-[acyl-carrier protein] <=> 3-Oxostearoyl-[acp] + Acyl-carrier protein + CO2 (R07762, EC 2.3.1.179, 2.3.1.41). Catalysed by 3-oxoacyl-[acyl-carrier-protein] synthase I: fabB; 3-oxoacyl-[acyl-carrier-protein] synthase II: fabF.
  3-Oxostearoyl-[acp] <=> (3R)-3-Hydroxyoctadecanoyl-[acyl-carrier protein]. 3-Oxostearoyl-[acp] + NADPH + H+ <=> (3R)-3-Hydroxyoctadecanoyl-[acyl-carrier protein] + NADP+ (R07763, EC 1.1.1.100). Catalysed by 3-oxoacyl-[acyl-carrier protein] reductase: E4191_00775, fabG.
  (3R)-3-Hydroxyoctadecanoyl-[acyl-carrier protein] <=> (2E)-Octadecenoyl-[acp]. (3R)-3-Hydroxyoctadecanoyl-[acyl-carrier protein] <=> (2E)-Octadecenoyl-[acp] + H2O (R07764, EC 2.3.1.-, 4.2.1.-). Catalysed by 3-hydroxyacyl-[acyl-carrier-protein] dehydratase: fabZ.
  (2E)-Octadecenoyl-[acp] <=> Octadecanoyl-[acyl-carrier protein]. (2E)-Octadecenoyl-[acp] + NADH + H+ <=> Octadecanoyl-[acyl-carrier protein] + NAD+ (R07765, EC 1.3.1.9). Catalysed by enoyl-[acyl-carrier protein] reductase I: fabI, E4191_12130.
  Retinol <=> Retinal. Retinol + NAD+ <=> Retinal + NADH + H+ (R02124, EC 1.1.1.1). Catalysed by S-(hydroxymethyl)glutathione dehydrogenase / alcohol dehydrogenase: E4191_14880.
